A KEGG organism pathway
Organism: Apibacter sp. B2966 (Prokaryotes > Bacteria > Bacteroidota > Apibacter)
Projected from a reference pathway through KEGG orthologs, so not all of it need apply to this organism.

## Reaction sequence 1
1. Acetyl-[acyl-carrier protein] + Malonyl-[acyl-carrier protein] => Acetoacetyl-[acp]. Acetyl-[acyl-carrier protein] + Malonyl-[acyl-carrier protein] <=> Acetoacetyl-[acp] + CO2 + Acyl-carrier protein (R04355, EC 2.3.1.179). Catalysed by 3-oxoacyl-[acyl-carrier-protein] synthase II: G8C43_05900, fabF (G8C43_07850).
2. Acetoacetyl-[acp] => (3R)-3-Hydroxybutanoyl-[acyl-carrier protein]. (3R)-3-Hydroxybutanoyl-[acyl-carrier protein] + NADP+ <=> Acetoacetyl-[acp] + NADPH + H+ (R04533, EC 1.1.1.100). Catalysed by 3-oxoacyl-[acyl-carrier protein] reductase: G8C43_05935, fabG (G8C43_09170).
3. (3R)-3-Hydroxybutanoyl-[acyl-carrier protein] => But-2-enoyl-[acyl-carrier protein]. (3R)-3-Hydroxybutanoyl-[acyl-carrier protein] <=> But-2-enoyl-[acyl-carrier protein] + H2O (R04428, EC 4.2.1.59). Catalysed by UDP-3-O-[3-hydroxymyristoyl] N-acetylglucosamine deacetylase / 3-hydroxyacyl-[acyl-carrier-protein] dehydratase: G8C43_02530.
4. But-2-enoyl-[acyl-carrier protein] => Butyryl-[acp]. Butyryl-[acp] + NAD+ <=> But-2-enoyl-[acyl-carrier protein] + NADH + H+ (R04429, EC 1.3.1.9). Catalysed by enoyl-[acyl-carrier protein] reductase I: G8C43_05055. Alternatively: Butyryl-[acp] + NADP+ <=> But-2-enoyl-[acyl-carrier protein] + NADPH + H+ (R04430, EC 1.3.1.10). Catalysed by enoyl-[acyl-carrier protein] reductase I: G8C43_05055.
5. Butyryl-[acp] + Malonyl-[acyl-carrier protein] => 3-Oxohexanoyl-[acp]. Butyryl-[acp] + Malonyl-[acyl-carrier protein] <=> 3-Oxohexanoyl-[acp] + CO2 + Acyl-carrier protein (R04952, EC 2.3.1.179). Catalysed by 3-oxoacyl-[acyl-carrier-protein] synthase II: G8C43_05900, fabF.
6. 3-Oxohexanoyl-[acp] => (3R)-3-Hydroxyhexanoyl-[acyl-carrier protein]. (3R)-3-Hydroxyhexanoyl-[acyl-carrier protein] + NADP+ <=> 3-Oxohexanoyl-[acp] + NADPH + H+ (R04953, EC 1.1.1.100). Catalysed by 3-oxoacyl-[acyl-carrier protein] reductase: G8C43_05935, fabG.
7. (3R)-3-Hydroxyhexanoyl-[acyl-carrier protein] => trans-Hex-2-enoyl-[acp]. (3R)-3-Hydroxyhexanoyl-[acyl-carrier protein] <=> trans-Hex-2-enoyl-[acp] + H2O (R04954, EC 4.2.1.59). Catalysed by UDP-3-O-[3-hydroxymyristoyl] N-acetylglucosamine deacetylase / 3-hydroxyacyl-[acyl-carrier-protein] dehydratase: G8C43_02530.
8. trans-Hex-2-enoyl-[acp] => Hexanoyl-[acp]. Hexanoyl-[acp] + NAD+ <=> trans-Hex-2-enoyl-[acp] + NADH + H+ (R04955, EC 1.3.1.9). Catalysed by enoyl-[acyl-carrier protein] reductase I: G8C43_05055. Alternatively: Hexanoyl-[acp] + NADP+ <=> trans-Hex-2-enoyl-[acp] + NADPH + H+ (R04956, EC 1.3.1.10). Catalysed by enoyl-[acyl-carrier protein] reductase I: G8C43_05055.
9. Hexanoyl-[acp] + Malonyl-[acyl-carrier protein] => 3-Oxooctanoyl-[acp]. Hexanoyl-[acp] + Malonyl-[acyl-carrier protein] <=> 3-Oxooctanoyl-[acp] + CO2 + Acyl-carrier protein (R04957, EC 2.3.1.179). Catalysed by 3-oxoacyl-[acyl-carrier-protein] synthase II: G8C43_05900, fabF.
10. 3-Oxooctanoyl-[acp] => (3R)-3-Hydroxyoctanoyl-[acyl-carrier protein]. (3R)-3-Hydroxyoctanoyl-[acyl-carrier protein] + NADP+ <=> 3-Oxooctanoyl-[acp] + NADPH + H+ (R04536, EC 1.1.1.100). Catalysed by 3-oxoacyl-[acyl-carrier protein] reductase: G8C43_05935, fabG.
11. (3R)-3-Hydroxyoctanoyl-[acyl-carrier protein] => trans-Oct-2-enoyl-[acp]. (3R)-3-Hydroxyoctanoyl-[acyl-carrier protein] <=> trans-Oct-2-enoyl-[acp] + H2O (R04537, EC 4.2.1.59). Catalysed by UDP-3-O-[3-hydroxymyristoyl] N-acetylglucosamine deacetylase / 3-hydroxyacyl-[acyl-carrier-protein] dehydratase: G8C43_02530.
12. trans-Oct-2-enoyl-[acp] => Octanoyl-[acp]. Octanoyl-[acp] + NAD+ <=> trans-Oct-2-enoyl-[acp] + NADH + H+ (R04958, EC 1.3.1.9). Catalysed by enoyl-[acyl-carrier protein] reductase I: G8C43_05055. Alternatively: Octanoyl-[acp] + NADP+ <=> trans-Oct-2-enoyl-[acp] + NADPH + H+ (R04959, EC 1.3.1.10). Catalysed by enoyl-[acyl-carrier protein] reductase I: G8C43_05055.
13. Octanoyl-[acp] + Malonyl-[acyl-carrier protein] => 3-Oxodecanoyl-[acp]. Octanoyl-[acp] + Malonyl-[acyl-carrier protein] <=> 3-Oxodecanoyl-[acp] + CO2 + Acyl-carrier protein (R04960, EC 2.3.1.179). Catalysed by 3-oxoacyl-[acyl-carrier-protein] synthase II: G8C43_05900, fabF.
14. 3-Oxodecanoyl-[acp] => (3R)-3-Hydroxydecanoyl-[acyl-carrier protein]. (3R)-3-Hydroxydecanoyl-[acyl-carrier protein] + NADP+ <=> 3-Oxodecanoyl-[acp] + NADPH (R04534, EC 1.1.1.100). Catalysed by 3-oxoacyl-[acyl-carrier protein] reductase: G8C43_05935, fabG.
15. (3R)-3-Hydroxydecanoyl-[acyl-carrier protein] => trans-Dec-2-enoyl-[acp]. (3R)-3-Hydroxydecanoyl-[acyl-carrier protein] <=> trans-Dec-2-enoyl-[acp] + H2O (R04535, EC 4.2.1.59). Catalysed by UDP-3-O-[3-hydroxymyristoyl] N-acetylglucosamine deacetylase / 3-hydroxyacyl-[acyl-carrier-protein] dehydratase: G8C43_02530.
16. trans-Dec-2-enoyl-[acp] => Decanoyl-[acp]. Decanoyl-[acp] + NAD+ <=> trans-Dec-2-enoyl-[acp] + NADH + H+ (R04961, EC 1.3.1.9). Catalysed by enoyl-[acyl-carrier protein] reductase I: G8C43_05055. Alternatively: Decanoyl-[acp] + NADP+ <=> trans-Dec-2-enoyl-[acp] + NADPH + H+ (R04962, EC 1.3.1.10). Catalysed by enoyl-[acyl-carrier protein] reductase I: G8C43_05055.
17. Decanoyl-[acp] + Malonyl-[acyl-carrier protein] => 3-Oxododecanoyl-[acp]. Decanoyl-[acp] + Malonyl-[acyl-carrier protein] <=> 3-Oxododecanoyl-[acp] + CO2 + Acyl-carrier protein (R04963, EC 2.3.1.179). Catalysed by 3-oxoacyl-[acyl-carrier-protein] synthase II: G8C43_05900, fabF.
18. 3-Oxododecanoyl-[acp] => (3R)-3-Hydroxydodecanoyl-[acyl-carrier protein]. (3R)-3-Hydroxydodecanoyl-[acyl-carrier protein] + NADP+ <=> 3-Oxododecanoyl-[acp] + NADPH + H+ (R04964, EC 1.1.1.100). Catalysed by 3-oxoacyl-[acyl-carrier protein] reductase: G8C43_05935, fabG.
19. (3R)-3-Hydroxydodecanoyl-[acyl-carrier protein] => trans-Dodec-2-enoyl-[acp]. (3R)-3-Hydroxydodecanoyl-[acyl-carrier protein] <=> trans-Dodec-2-enoyl-[acp] + H2O (R04965, EC 4.2.1.59). Catalysed by UDP-3-O-[3-hydroxymyristoyl] N-acetylglucosamine deacetylase / 3-hydroxyacyl-[acyl-carrier-protein] dehydratase: G8C43_02530.
20. trans-Dodec-2-enoyl-[acp] => Dodecanoyl-[acyl-carrier protein]. Dodecanoyl-[acyl-carrier protein] + NAD+ <=> trans-Dodec-2-enoyl-[acp] + NADH + H+ (R04724, EC 1.3.1.9). Catalysed by enoyl-[acyl-carrier protein] reductase I: G8C43_05055. Alternatively: Dodecanoyl-[acyl-carrier protein] + NADP+ <=> trans-Dodec-2-enoyl-[acp] + NADPH + H+ (R04725, EC 1.3.1.10). Catalysed by enoyl-[acyl-carrier protein] reductase I: G8C43_05055.
21. Dodecanoyl-[acyl-carrier protein] + Malonyl-[acyl-carrier protein] => 3-Oxotetradecanoyl-[acp]. Dodecanoyl-[acyl-carrier protein] + Malonyl-[acyl-carrier protein] <=> 3-Oxotetradecanoyl-[acp] + CO2 + Acyl-carrier protein (R04726, EC 2.3.1.179). Catalysed by 3-oxoacyl-[acyl-carrier-protein] synthase II: G8C43_05900, fabF.
22. 3-Oxotetradecanoyl-[acp] => (3R)-3-Hydroxytetradecanoyl-[acyl-carrier protein]. (3R)-3-Hydroxytetradecanoyl-[acyl-carrier protein] + NADP+ <=> 3-Oxotetradecanoyl-[acp] + NADPH + H+ (R04566, EC 1.1.1.100). Catalysed by 3-oxoacyl-[acyl-carrier protein] reductase: G8C43_05935, fabG.
23. (3R)-3-Hydroxytetradecanoyl-[acyl-carrier protein] => trans-Tetradec-2-enoyl-[acp]. (3R)-3-Hydroxytetradecanoyl-[acyl-carrier protein] <=> trans-Tetradec-2-enoyl-[acp] + H2O (R04568, EC 4.2.1.59). Catalysed by UDP-3-O-[3-hydroxymyristoyl] N-acetylglucosamine deacetylase / 3-hydroxyacyl-[acyl-carrier-protein] dehydratase: G8C43_02530.
24. trans-Tetradec-2-enoyl-[acp] => Tetradecanoyl-[acp]. Tetradecanoyl-[acp] + NAD+ <=> trans-Tetradec-2-enoyl-[acp] + NADH + H+ (R04966, EC 1.3.1.9). Catalysed by enoyl-[acyl-carrier protein] reductase I: G8C43_05055. Alternatively: Tetradecanoyl-[acp] + NADP+ <=> trans-Tetradec-2-enoyl-[acp] + NADPH + H+ (R04967, EC 1.3.1.10). Catalysed by enoyl-[acyl-carrier protein] reductase I: G8C43_05055.
25. Tetradecanoyl-[acp] + Malonyl-[acyl-carrier protein] => 3-Oxohexadecanoyl-[acp]. Tetradecanoyl-[acp] + Malonyl-[acyl-carrier protein] <=> 3-Oxohexadecanoyl-[acp] + CO2 + Acyl-carrier protein (R04968, EC 2.3.1.179). Catalysed by 3-oxoacyl-[acyl-carrier-protein] synthase II: G8C43_05900, fabF.
26. 3-Oxohexadecanoyl-[acp] => (3R)-3-Hydroxypalmitoyl-[acyl-carrier protein]. (3R)-3-Hydroxypalmitoyl-[acyl-carrier protein] + NADP+ <=> 3-Oxohexadecanoyl-[acp] + NADPH + H+ (R04543, EC 1.1.1.100). Catalysed by 3-oxoacyl-[acyl-carrier protein] reductase: G8C43_05935, fabG.
27. (3R)-3-Hydroxypalmitoyl-[acyl-carrier protein] => trans-Hexadec-2-enoyl-[acp]. (3R)-3-Hydroxypalmitoyl-[acyl-carrier protein] <=> trans-Hexadec-2-enoyl-[acp] + H2O (R04544, EC 4.2.1.59). Catalysed by UDP-3-O-[3-hydroxymyristoyl] N-acetylglucosamine deacetylase / 3-hydroxyacyl-[acyl-carrier-protein] dehydratase: G8C43_02530.
28. trans-Hexadec-2-enoyl-[acp] => Hexadecanoyl-[acp]. Hexadecanoyl-[acp] + NAD+ <=> trans-Hexadec-2-enoyl-[acp] + NADH + H+ (R04969, EC 1.3.1.9). Catalysed by enoyl-[acyl-carrier protein] reductase I: G8C43_05055. Alternatively: Hexadecanoyl-[acp] + NADP+ <=> trans-Hexadec-2-enoyl-[acp] + NADPH + H+ (R04970, EC 1.3.1.10). Catalysed by enoyl-[acyl-carrier protein] reductase I: G8C43_05055.

## Reaction sequence 2 (genes listed for only part of it)
1. Acetyl-CoA => Malonyl-CoA. ATP + Acetyl-CoA + HCO3- <=> ADP + Orthophosphate + Malonyl-CoA (R00742, EC 6.4.1.2). Catalysed by acetyl-CoA carboxylase, biotin carboxylase subunit: accC (G8C43_09815); acetyl-CoA carboxylase carboxyl transferase subunit alpha: G8C43_03165; acetyl-CoA carboxylase carboxyl transferase subunit beta: accD (G8C43_04110); acetyl-CoA carboxylase biotin carboxyl carrier protein: accB (G8C43_09810).
2. Malonyl-CoA => Malonyl-[acyl-carrier protein]. Malonyl-CoA + Acyl-carrier protein <=> CoA + Malonyl-[acyl-carrier protein] (R01626, EC 2.3.1.39). Catalysed by [acyl-carrier-protein] S-malonyltransferase: fabD (G8C43_02435).
3. From the substrate of step 1: Acetyl-CoA => Acetyl-[acyl-carrier protein]. Reaction R01624. No gene is listed for this step.
4. Acetyl-[acyl-carrier protein] + Malonyl-[acyl-carrier protein] => Acetoacetyl-[acp]. Reaction R04355 (G8C43_05900, fabF), as in step 1 of reaction sequence 1.
- Alternative to steps 3-4: Acetyl-CoA + Malonyl-[acyl-carrier protein] => Acetoacetyl-[acp]. Acetyl-CoA + Malonyl-[acyl-carrier protein] <=> Acetoacetyl-[acp] + CoA + CO2 (R10707, EC 2.3.1.180). Catalysed by 3-oxoacyl-[acyl-carrier-protein] synthase III: G8C43_04775, G8C43_07655.

## Further reactions
- 3-Oxohexanoyl-CoA <=> Butanoyl-CoA + Acetyl-CoA. Acetyl-CoA + Butanoyl-CoA <=> CoA + 3-Oxohexanoyl-CoA (R01177, EC 2.3.1.9). Catalysed by acetyl-CoA C-acetyltransferase: G8C43_04975.
- Acetoacetyl-CoA <=> Acetyl-CoA. 2 Acetyl-CoA <=> CoA + Acetoacetyl-CoA (R00238, EC 2.3.1.9). Catalysed by acetyl-CoA C-acetyltransferase: G8C43_04975.
- Hexadecanoic acid => Palmitoyl-CoA. ATP + Hexadecanoic acid + CoA <=> AMP + Palmitoyl-CoA + Diphosphate (R01280, EC 6.2.1.3). Catalysed by long-chain-fatty-acid---CoA ligase: G8C43_02070, G8C43_08825.
- Hexadecanoyl-[acp] => 3-Oxostearoyl-[acp]. Hexadecanoyl-[acp] + Malonyl-[acyl-carrier protein] <=> 3-Oxostearoyl-[acp] + Acyl-carrier protein + CO2 (R07762, EC 2.3.1.179). Catalysed by 3-oxoacyl-[acyl-carrier-protein] synthase II: G8C43_05900, fabF.
- 3-Oxostearoyl-[acp] => (3R)-3-Hydroxyoctadecanoyl-[acyl-carrier protein]. 3-Oxostearoyl-[acp] + NADPH + H+ <=> (3R)-3-Hydroxyoctadecanoyl-[acyl-carrier protein] + NADP+ (R07763, EC 1.1.1.100). Catalysed by 3-oxoacyl-[acyl-carrier protein] reductase: G8C43_05935, fabG.
- (2E)-Octadecenoyl-[acp] => Octadecanoyl-[acyl-carrier protein]. (2E)-Octadecenoyl-[acp] + NADH + H+ <=> Octadecanoyl-[acyl-carrier protein] + NAD+ (R07765, EC 1.3.1.9). Catalysed by enoyl-[acyl-carrier protein] reductase I: G8C43_05055.

Name of this pathway: Fatty acid metabolism - Apibacter sp. B2966
KEGG pathway apib01212
Class: Pathway map

## Modules complete in this genome
- beta-Oxidation, acyl-CoA synthesis (M00086)
- Fatty acid biosynthesis, initiation (M00082)
- Fatty acid biosynthesis, elongation (M00083)

## Related pathways
- Citrate cycle (TCA cycle)
